Geraniol degradation in Lactobacillus acidophilus
Subsystem of Lactobacillus acidophilus CIRM-BIA 445 (Tjmoutinho/Lactobacillus), a genome-scale metabolic model of Lactobacillus acidophilus. It holds 3 reactions and 1 gene.
The model file names no subsystems; reactions are grouped by the subsystem or pathway that their identifiers have in BiGG, VMH, KEGG or MetaCyc, so a group may be only a fragment of its pathway.

1. rxn07875, EC 1.2.1.-, 1.2.1.86
   H2O + NAD + Geranial ⇌ NADH + 2 H+ + Geranic acid  (cytosol)
   Genes: 1226678_._3_._peg_._656

2. rxn07876, EC 1.2.1.-
   H2O + NAD + (R)-(+)-Citronellal ⇌ NADH + 2 H+ + Citronellate  (cytosol)
   Genes: 1226678_._3_._peg_._656

3. rxn07885, EC 1.2.1.-
   H2O + NAD + (S)-(-)-Citronellal ⇌ NADH + 2 H+ + Citronellate  (cytosol)
   Genes: 1226678_._3_._peg_._656